One subsystem of 488.146 (emmamglass/PATHGENN), a genome-scale metabolic model of Neisseria mucosa: 6 reactions and 1 gene.
The model file names no subsystems; reactions are grouped by the subsystem or pathway that their identifiers have in BiGG, VMH, KEGG or MetaCyc, so a group may be only a fragment of its pathway.
The model names genes by KEGG entries, such as nsf:FAH66_03865. These are probably homologs, not this organism's own genes.

- 2-(2'-Methylthio)ethylmalate <=> 3-(2'-Methylthio)ethylmalate in the cytosol. 2-(2'-methylthio)ethylmalate hydroxymutase (EC 5.4.4.-), encoded by nsf:FAH66_03865.
- 2-(7'-Methylthio)heptylmalate <=> 3-(7'-Methylthio)heptylmalate in the cytosol. 2-(3'-methylthio)heptylmalate hydroxymutase (EC 5.4.4.-), encoded by nsf:FAH66_03865.
- 2-(4'-Methylthio)butylmalate <=> 3-(4'-Methylthio)butylmalate in the cytosol. 2-(3'-methylthio)butylmalate hydroxymutase (EC 5.4.4.-), encoded by nsf:FAH66_03865.
- 2-(5'-Methylthio)pentylmalate <=> 3-(5'-Methylthio)pentylmalate in the cytosol. 2-(3'-methylthio)pentylmalate hydroxymutase (EC 5.4.4.-), encoded by nsf:FAH66_03865.
- 2-(6'-Methylthio)hexylmalate <=> 3-(6'-Methylthio)hexylmalate in the cytosol. 2-(3'-methylthio)hexylmalate hydroxymutase (EC 5.4.4.-), encoded by nsf:FAH66_03865.
- 2-(3'-Methylthio)propylmalate <=> 3-(3'-Methylthio)propylmalate in the cytosol. 2-(3'-methylthio)propylmalate hydroxymutase (EC 5.4.4.-), encoded by nsf:FAH66_03865.

Subsystem: Glucosinolate biosynthesis